One subsystem of 1437008.3 (emmamglass/PATHGENN), a genome-scale metabolic model of Streptococcus pyogenes STAB1102: 7 reactions and 10 genes.
The model file names no subsystems; reactions are grouped by the subsystem or pathway that their identifiers have in BiGG, VMH, KEGG or MetaCyc, so a group may be only a fragment of its pathway.
The model names genes by KEGG entries, such as pmg:P9301_05411. These are probably homologs, not this organism's own genes.

1. L-O-Phosphoserine phosphohydrolase, EC 3.1.3.3
   phosphoserine + H2O => L-Serine + Phosphate  (cytosol)
   Genes: pmg:P9301_05411 or obj:EIO64_02585

2. 5,10-Methylenetetrahydrofolate:glycine hydroxymethyltransferase, EC 2.1.2.1
   L-Serine + Tetrahydrofolate <=> Glycine + H2O + 5-10-Methylenetetrahydrofolate  (cytosol)
   Genes: stz:SPYALAB49_000864

3. L-Serine Ammonia-Lyase, EC 4.2.1.13, 4.3.1.17, 4.3.1.19
   L-Serine => NH3 + Pyruvate  (cytosol)
   Genes: spm:spyM18_2225 or spm:spyM18_2224

4. R09800, EC 3.5.4.44
   Ectoine + H2O <=> (2S)-2-acetamido-4-aminobutanoate  (cytosol)
   Genes: cace:CACET_c38080 or ocn:CUC15_04445

5. dihydrolipoylprotein:NAD+ oxidoreductase, EC 1.8.1.4
   Dihydrolipolprotein + NAD <=> Lipoylprotein + NADH + H+  (cytosol)
   Genes: stg:MGAS15252_0782

6. Aspartate-Semialdehyde Dehydrogenase, EC 1.2.1.11
   4-Phospho-L-aspartate + NADPH + H+ <=> NADP + Phosphate + L-Aspartate4-semialdehyde  (cytosol)
   Genes: kci:CKCE_0405

7. L-2,4-diaminobutyrate:2-oxoglutarate 4-aminotransferase, EC 2.6.1.-, 2.6.1.76
   L-Aspartate4-semialdehyde + L-Glutamate <=> L-2,4-Diaminobutyrate + 2-Oxoglutarate  (cytosol)
   Genes: thk:CCZ27_04215

Genes: pmg:P9301_05411, obj:EIO64_02585, stz:SPYALAB49_000864, cace:CACET_c38080, ocn:CUC15_04445, spm:spyM18_2225, spm:spyM18_2224, stg:MGAS15252_0782, thk:CCZ27_04215, kci:CKCE_0405

Subsystem: Glycine, serine and threonine metabolism